Cardiolipin Biosynthesis CL(8:0/11:0/a-13:0/22:0) (SMP0228554)

Organism: Homo sapiens
Category: Metabolite Pathway / Metabolic

Summary
Cardiolipin (CL) is an important component of the inner mitochondrial membrane where it constitutes about 20% of the total lipid composition. It is essential for the optimal function of numerous enzymes that are involved in mitochondrial energy metabolism (Wikipedia). Cardiolipin biosynthesis occurs mainly in the mitochondria, but there also exists an alternative synthesis route for CDP-diacylglycerol that takes place in the endoplasmic reticulum. This second route may supplement this pathway. All membrane-localized enzymes are coloured dark green in the image. First, dihydroxyacetone phosphate (or glycerone phosphate) from glycolysis is used by the cytosolic enzyme glycerol-3-phosphate dehydrogenase [NAD(+)] to synthesize sn-glycerol 3-phosphate. Second, the mitochondrial outer membrane enzyme glycerol-3-phosphate acyltransferase esterifies an acyl-group to the sn-1 position of sn-glycerol 3-phosphate to form 1-acyl-sn-glycerol 3-phosphate (lysophosphatidic acid or LPA). Third, the enzyme 1-acyl-sn-glycerol-3-phosphate acyltransferase converts LPA into phosphatidic acid (PA or 1,2-diacyl-sn-glycerol 3-phosphate) by esterifying an acyl-group to the sn-2 position of the glycerol backbone. PA is then transferred to the inner mitochondrial membrane to continue cardiolipin synthesis. Fourth, magnesium-dependent phosphatidate cytidylyltransferase catalyzes the conversion of PA into CDP-diacylglycerol. Fifth, CDP-diacylglycerol--glycerol-3-phosphate 3-phosphatidyltransferase synthesizes phosphatidylglycerophosphate (PGP). Sixth, phosphatidylglycerophosphatase and protein-tyrosine phosphatase dephosphorylates PGP to form phosphatidylglycerol (PG). Last, cardiolipin synthase catalyzes the synthesis of cardiolipin by transferring a phosphatidyl group from a second CDP-diacylglycerol to PG. It requires a divalent metal cation cofactor.

Proteins
Glycerol-3-phosphate dehydrogenase [NAD(+)], cytoplasmic (GPD1, P21695); 1-Acyl-sn-glycerol-3-phosphate acyltransferase epsilon (AGPAT5, Q9NUQ2); Phosphatidate cytidylyltransferase 2 (CDS2, O95674); CDP-diacylglycerol--glycerol-3-phosphate 3-phosphatidyltransferase, mitochondrial (PGS1, Q32NB8); Phosphatidylglycerophosphatase and protein-tyrosine phosphatase 1 (PTPMT1, Q8WUK0); Cardiolipin synthase (CRLS1, Q9UJA2); Glycerol-3-phosphate acyltransferase

Genes in the diagram
GPAM

Metabolites
Coenzyme A; Cytidine monophosphate; Cytidine triphosphate; Dihydroxyacetone phosphate; Glycerol 3-phosphate; Hydrogen Ion; LysoPA(8:0/0:0); NAD; NADH; Octanoyl-CoA; PG(16:0/16:0); Phosphate; Pyrophosphate; Undecanoyl-CoA; Water

Reactions among these elements
1. Dihydroxyacetone phosphate + NADH => Glycerol 3-phosphate + NAD; catalysed by Glycerol-3-phosphate dehydrogenase [NAD(+)], cytoplasmic (GPD1)
2. Octanoyl-CoA + Glycerol 3-phosphate => Coenzyme A + LysoPA(8:0/0:0); catalysed by Glycerol-3-phosphate acyltransferase (GPAM)

References
PMID 16678169, PMID 21173190, PMID 22409430, PMID 18238778, PMID 24549054, PMID 7772607, PMID 14702039, PMID 17974005